One subsystem of AGORA2 Mycobacterium abscessus 5S 0817, a genome-scale metabolic model of Mycobacterium abscessus 5S 0817, version 2.01: 19 reactions and 11 genes.
Reactions are grouped by the subsystem they have in other AGORA2 strains.

1. S-adenosylmethione:2-demthylmenaquinole methyltransferase (menaquinone 8), EC 2.1.1.163
   2-Demethylmenaquinol 8 + S-Adenosyl-L-methionine => S-Adenosyl-L-homocysteine + proton + Menaquinol 8  (cytoplasm)
   MetaNetX MNXR710

2. S-adenosylmethione:2-demthylmenaquinone methyltransferase (menaquinone 8)
   2-Demethylmenaquinone 8 + S-Adenosyl-L-methionine <=> S-Adenosyl-L-homocysteine + proton + Menaquinone 8  (cytoplasm)
   Genes: 1001735.3.2794.peg
   MetaNetX MNXR68360

3. Chorismate pyruvate lyase, EC 4.1.3.40
   chorismate => 4-hydroxybenzoate + Pyruvate  (cytoplasm)
   MetaNetX MNXR1161

4. Hydroxybenzoate octaprenyltransferase, EC 2.5.1.39
   4-hydroxybenzoate + all-trans-Octaprenyl diphosphate => 3-Octaprenyl-4-hydroxybenzoate + Diphosphate  (cytoplasm)
   MetaNetX MNXR55621

5. Octaprenyl-hydroxybenzoate decarboxylase, EC 4.1.1.-
   3-Octaprenyl-4-hydroxybenzoate + proton => 2-Octaprenylphenol + Carbon dioxide  (cytoplasm)
   MetaNetX MNXR3978

6. 2-Octaprenylphenol hydroxylase (anaerobic)
   2-Octaprenylphenol + 2 ATP + 3 Water + Nicotinamide adenine dinucleotide => 2-Octaprenyl-6-hydroxyphenol + 2 ADP + 3 proton + Nicotinamide adenine dinucleotide - reduced + 2 hydrogenphosphate  (cytoplasm)
   MetaNetX MNXR3981

7. 2-octaprenyl-6-hydroxyphenol methylase, EC 2.1.1.222, 2.1.1.64
   2-Octaprenyl-6-hydroxyphenol + S-Adenosyl-L-methionine => 2-Octaprenyl-6-methoxyphenol + S-Adenosyl-L-homocysteine + proton  (cytoplasm)
   MetaNetX MNXR3953

8. 2-octaprenyl-6-methoxyphenol hydroxylase (anaerobic), EC 1.14.13.-
   2-Octaprenyl-6-methoxyphenol + 2 ATP + 3 Water + Nicotinamide adenine dinucleotide => 2-Octaprenyl-6-methoxy-1,4-benzoquinol + 2 ADP + 3 proton + Nicotinamide adenine dinucleotide - reduced + 2 hydrogenphosphate  (cytoplasm)

9. 2-Octaprenyl-6-methoxy-benzoquinol methylase, EC 2.1.1.201
   2-Octaprenyl-6-methoxy-1,4-benzoquinol + S-Adenosyl-L-methionine => 2-Octaprenyl-3-methyl-6-methoxy- 1,4-benzoquinol + S-Adenosyl-L-homocysteine + proton  (cytoplasm)
   MetaNetX MNXR69584

10. 2-Octaprenyl-3-methyl-6-methoxy-1,4-benzoquinol hydroxylase (anaerobic), EC 1.14.13.-
   2-Octaprenyl-3-methyl-6-methoxy- 1,4-benzoquinol + 2 ATP + 3 Water + Nicotinamide adenine dinucleotide => 2-Octaprenyl-3-methyl-5-hydroxy-6-methoxy-1,4-benzoquinol + 2 ADP + 3 proton + Nicotinamide adenine dinucleotide - reduced + 2 hydrogenphosphate  (cytoplasm)
   MetaNetX MNXR69587

11. 3-Dimethylubiquinonol 3-methyltransferase, EC 2.1.1.64
   2-Octaprenyl-3-methyl-5-hydroxy-6-methoxy-1,4-benzoquinol + S-Adenosyl-L-methionine => S-Adenosyl-L-homocysteine + proton + Ubiquinol-8  (cytoplasm)
   MetaNetX MNXR1632

12. isochorismate synthase, EC 5.4.99.6
   chorismate <=> Isochorismate  (cytoplasm)
   Genes: 1001735.3.2412.peg
   MetaNetX MNXR3070

13. 2-succinyl-5-enolpyruvyl-6-hydroxy-3-cyclohexene-1-carboxylic-acid synthase, EC 2.2.1.9
   2-Oxoglutarate + proton + Isochorismate => 2-Succinyl-5-enolpyruvyl-6-hydroxy-3-cyclohexene-1-carboxylate + Carbon dioxide  (cytoplasm)
   Genes: 1001735.3.2797.peg
   MetaNetX MNXR57284

14. 2-succinyl-6-hydroxy-2,4-cyclohexadiene-1-carboxylate synthase, EC 4.2.99.20
   2-Succinyl-5-enolpyruvyl-6-hydroxy-3-cyclohexene-1-carboxylate => 2-Succinyl-6-hydroxy-2,4-cyclohexadiene-1-carboxylate + Pyruvate  (cytoplasm)
   Genes: 1001735.3.2798.peg or 1001735.3.3983.peg
   MetaNetX MNXR57288

15. O-succinylbenzoate-CoA synthase, EC 4.2.1.-
   2-Succinyl-6-hydroxy-2,4-cyclohexadiene-1-carboxylate => Water + o-Succinylbenzoate  (cytoplasm)
   Genes: 1001735.3.2799.peg
   MetaNetX MNXR4945

16. o-succinylbenzoate-CoA ligase, EC 6.2.1.26
   ATP + Coenzyme A + o-Succinylbenzoate => AMP + Diphosphate + O-Succinylbenzoyl-CoA  (cytoplasm)
   Genes: 1001735.3.2893.peg or 1001735.3.3535.peg
   MetaNetX MNXR4944

17. 1,4-dihydroxy-2-naphthoyl-CoA synthase
   proton + O-Succinylbenzoyl-CoA => 1,4-Dihydroxy-2-naphthoyl-CoA + Water  (cytoplasm)
   Genes: HJ75_RS11790

18. naphthoate synthase, EC 4.1.3.36
   O-Succinylbenzoyl-CoA => Coenzyme A + 1,4-Dihydroxy-2-naphthoate  (cytoplasm)
   Genes: 1001735.3.2808.peg
   MetaNetX MNXR3857

19. 1,4-dihydroxy-2-naphthoate octaprenyltransferase
   1,4-Dihydroxy-2-naphthoate + all-trans-Octaprenyl diphosphate => 2-Demethylmenaquinone 8 + Carbon dioxide + proton + Diphosphate  (cytoplasm)
   Genes: 1001735.3.2899.peg

Subsystem: Ubiquinone and other terpenoid-quinone biosynthesis